Nucleotide metabolism - Klebsiella oxytoca CAV1374
KEGG pathway koc01232
Organism: Klebsiella oxytoca CAV1374 (Prokaryotes > Bacteria > Enterobacteria > Klebsiella)
The steps and any description are KEGG's general ones. This genome's genes are matched to them by orthology.
Class: Pathway map

Deoxyribonucleotide biosynthesis, ADP/GDP/CDP/UDP => dATP/dGTP/dCTP/dUTP (module M00053, complete in this genome)
1. ADP => dADP. dADP + Thioredoxin disulfide + H2O <=> Thioredoxin + ADP (R02017, EC 1.17.4.1). Catalysed by ribonucleoside-diphosphate reductase alpha chain: AB185_13525, AB185_15965; ribonucleoside-diphosphate reductase beta chain: AB185_13520, AB185_15960.
2. dADP <=> dATP. ATP + dADP <=> ADP + dATP (R01137, EC 2.7.4.6). Catalysed by nucleoside-diphosphate kinase: AB185_14675.
3. New starting compound: GDP => dGDP. dGDP + Thioredoxin disulfide + H2O <=> GDP + Thioredoxin (R02019, EC 1.17.4.1). Catalysed by ribonucleoside-diphosphate reductase alpha chain: AB185_13525, AB185_15965; ribonucleoside-diphosphate reductase beta chain: AB185_13520, AB185_15960.
4. dGDP <=> dGTP. ATP + dGDP <=> ADP + dGTP (R01857, EC 2.7.4.6). Catalysed by nucleoside-diphosphate kinase: AB185_14675.
5. New starting compound: CDP => dCDP. dCDP + Thioredoxin disulfide + H2O <=> Thioredoxin + CDP (R02024, EC 1.17.4.1). Catalysed by ribonucleoside-diphosphate reductase alpha chain: AB185_13525, AB185_15965; ribonucleoside-diphosphate reductase beta chain: AB185_13520, AB185_15960.
6. dCDP <=> dCTP. ATP + dCDP <=> ADP + dCTP (R02326, EC 2.7.4.6). Catalysed by nucleoside-diphosphate kinase: AB185_14675.
7. New starting compound: UDP <=> dUDP. dUDP + Thioredoxin disulfide + H2O <=> Thioredoxin + UDP (R02018, EC 1.17.4.1). Catalysed by ribonucleoside-diphosphate reductase alpha chain: AB185_13525, AB185_15965; ribonucleoside-diphosphate reductase beta chain: AB185_13520, AB185_15960.
8. dUDP <=> dUTP. ATP + dUDP <=> ADP + dUTP (R02331, EC 2.7.4.6). Catalysed by nucleoside-diphosphate kinase: AB185_14675.

Pyrimidine deoxyribonucleotide biosynthesis, UDP => dTTP (module M00938, complete in this genome)
1. UDP <=> dUDP. Reaction R02018 (AB185_13525, AB185_15965, AB185_13520, AB185_15960), as in step 7 of module M00053.
2. dUDP <=> dUTP. Reaction R02331 (AB185_14675), as in step 8 of module M00053.
3. dUTP => dUMP. dUTP + H2O <=> dUMP + Diphosphate (R02100, EC 3.6.1.23). Catalysed by dUTP diphosphatase: AB185_07915.
4. dUMP => dTMP. dUMP + 5,10-Methylenetetrahydrofolate <=> Dihydrofolate + dTMP (R02101, EC 2.1.1.45). Catalysed by thymidylate synthase: AB185_12345.
5. dTMP => dTDP. ATP + dTMP <=> ADP + dTDP (R02094, EC 2.7.4.9). Catalysed by dTMP kinase: AB185_24810.
6. dTDP <=> dTTP. ATP + dTDP <=> ADP + dTTP (R02093, EC 2.7.4.6). Catalysed by nucleoside-diphosphate kinase: AB185_14675.

Guanine ribonucleotide biosynthesis, IMP => GDP,GTP (module M00050, complete in this genome)
1. IMP => Xanthosine 5'-phosphate. IMP + NAD+ + H2O <=> Xanthosine 5'-phosphate + NADH + H+ (R01130, EC 1.1.1.205). Catalysed by IMP dehydrogenase: AB185_14870.
2. Xanthosine 5'-phosphate => GMP. ATP + Xanthosine 5'-phosphate + Ammonia <=> AMP + Diphosphate + GMP (R01230, EC 6.3.5.2). Catalysed by GMP synthase (glutamine-hydrolysing): guaA (AB185_14875), AB185_15215, AB185_22505. Alternatively: ATP + Xanthosine 5'-phosphate + L-Glutamine + H2O <=> AMP + Diphosphate + GMP + L-Glutamate (R01231, EC 6.3.5.2). Catalysed by GMP synthase (glutamine-hydrolysing): guaA, AB185_15215, AB185_22505.
3. GMP <=> GDP. ATP + GMP <=> ADP + GDP (R00332, EC 2.7.4.8). Catalysed by guanylate kinase: gmk (AB185_07875).
4. GDP <=> GTP. ATP + GDP <=> ADP + GTP (R00330, EC 2.7.4.6). Catalysed by nucleoside-diphosphate kinase: AB185_14675.

Pyrimidine ribonucleotide biosynthesis, UMP => UDP/UTP,CDP/CTP (module M00052, complete in this genome)
1. UMP <=> UDP. ATP + UMP <=> ADP + UDP (R00158, EC 2.7.4.22). Catalysed by uridylate kinase: AB185_30990.
2. UDP <=> UTP. ATP + UDP <=> ADP + UTP (R00156, EC 2.7.4.6). Catalysed by nucleoside-diphosphate kinase: AB185_14675.
3. UTP => CTP. ATP + UTP + Ammonia <=> ADP + Orthophosphate + CTP (R00571, EC 6.3.4.2). Catalysed by CTP synthase: pyrG (AB185_12815), AB185_25730. Alternatively: ATP + UTP + L-Glutamine + H2O <=> ADP + Orthophosphate + CTP + L-Glutamate (R00573, EC 6.3.4.2). Catalysed by CTP synthase: pyrG, AB185_25730.
4. CTP <=> CDP. ATP + CDP <=> ADP + CTP (R00570, EC 2.7.4.6). Catalysed by nucleoside-diphosphate kinase: AB185_14675.

Adenine ribonucleotide biosynthesis, IMP => ADP,ATP (module M00049, complete in this genome)
1. IMP => N6-(1,2-Dicarboxyethyl)-AMP. GTP + IMP + L-Aspartate <=> GDP + Orthophosphate + N6-(1,2-Dicarboxyethyl)-AMP (R01135, EC 6.3.4.4). Catalysed by adenylosuccinate synthase: AB185_33700.
2. N6-(1,2-Dicarboxyethyl)-AMP => AMP. N6-(1,2-Dicarboxyethyl)-AMP <=> Fumarate + AMP (R01083, EC 4.3.2.2). Catalysed by adenylosuccinate lyase: AB185_24605.
3. AMP <=> ADP. ATP + AMP <=> 2 ADP (R00127, EC 2.7.4.3). Catalysed by adenylate kinase: adk (AB185_29225).
4. ADP <=> ATP. ATP + NDP <=> ADP + Nucleoside triphosphate (R00331, EC 2.7.4.6). Catalysed by nucleoside-diphosphate kinase: AB185_14675.

Adenine ribonucleotide degradation, AMP => Urate (module M00958, partly present)
1. AMP => IMP. Reaction R00181. No gene is listed for this step.
2. IMP => Inosine. IMP + H2O <=> Inosine + Orthophosphate (R01126, EC 3.1.3.5, 3.1.3.-). Catalysed by 5'-nucleotidase: AB185_27800; 5'/3'-nucleotidase: surE (AB185_12915), AB185_32800; 5'-nucleotidase / UDP-sugar diphosphatase: ushA (AB185_29200); GMP/IMP 5'-nucleotidase: AB185_09110.
3. From the substrate of step 1: AMP => Adenosine. AMP + H2O <=> Adenosine + Orthophosphate (R00183, EC 3.1.3.5). Catalysed by 5'-nucleotidase: AB185_27800; 5'/3'-nucleotidase: surE, AB185_32800; 5'-nucleotidase / UDP-sugar diphosphatase: ushA.
4. Adenosine => Inosine. Adenosine + H2O <=> Inosine + Ammonia (R01560, EC 3.5.4.4). Catalysed by adenosine deaminase: AB185_19915; purine-nucleoside/S-methyl-5'-thioadenosine phosphorylase / adenosine deaminase: AB185_14330, AB185_19210.
5. Inosine <=> Hypoxanthine. Inosine + Orthophosphate <=> Hypoxanthine + alpha-D-Ribose 1-phosphate (R01863, EC 2.4.2.1). Catalysed by purine-nucleoside phosphorylase: AB185_15290; purine-nucleoside phosphorylase: deoD (AB185_32140); purine-nucleoside/S-methyl-5'-thioadenosine phosphorylase / adenosine deaminase: AB185_14330, AB185_19210; purine/pyrimidine-nucleoside phosphorylase: AB185_29850.
6. Hypoxanthine => Xanthine. Reaction R01768 or R01769. No gene is listed for this step.
7. Xanthine => Urate. Reaction R02103 or R02107. No gene is listed for this step.

Guanine ribonucleotide degradation, GMP => Urate (module M00959, partly present)
1. GMP => Guanosine. GMP + H2O <=> Guanosine + Orthophosphate (R01227, EC 3.1.3.5, 3.1.3.-). Catalysed by 5'-nucleotidase: AB185_27800; 5'/3'-nucleotidase: surE, AB185_32800; 5'-nucleotidase / UDP-sugar diphosphatase: ushA; GMP/IMP 5'-nucleotidase: AB185_09110.
2. Guanosine <=> Guanine. Guanosine + Orthophosphate <=> Guanine + alpha-D-Ribose 1-phosphate (R02147, EC 2.4.2.1). Catalysed by purine-nucleoside phosphorylase: AB185_15290; purine-nucleoside phosphorylase: deoD; purine-nucleoside/S-methyl-5'-thioadenosine phosphorylase / adenosine deaminase: AB185_14330, AB185_19210; purine/pyrimidine-nucleoside phosphorylase: AB185_29850.
3. Guanine => Xanthine. Guanine + H2O <=> Xanthine + Ammonia (R01676, EC 3.5.4.3). Catalysed by guanine deaminase: AB185_25380.
4. Xanthine => Urate. Reaction R02103 or R02107. No gene is listed for this step.

Further reactions
- AMP => Adenine. AMP + H2O <=> Adenine + D-Ribose 5-phosphate (R00182, EC 3.2.2.4). Catalysed by AMP nucleosidase: AB185_17290; pyrimidine/purine-5'-nucleotide nucleosidase: AB185_12740.
- Adenine <=> AMP. AMP + Diphosphate <=> Adenine + 5-Phospho-alpha-D-ribose 1-diphosphate (R00190, EC 2.4.2.7). Catalysed by adenine phosphoribosyltransferase: AB185_29250.
- Adenine => Hypoxanthine. Adenine + H2O <=> Hypoxanthine + Ammonia (R01244, EC 3.5.4.2). Catalysed by adenine deaminase: AB185_16455.
- Hypoxanthine => IMP. IMP + Diphosphate <=> Hypoxanthine + 5-Phospho-alpha-D-ribose 1-diphosphate (R01132, EC 2.4.2.8). Catalysed by hypoxanthine phosphoribosyltransferase: AB185_31300.
- GMP => IMP. IMP + Ammonia + NADP+ <=> GMP + NADPH + H+ (R01134, EC 1.7.1.7). Catalysed by GMP reductase: AB185_31450.
- dGTP => Deoxyguanosine. dGTP + H2O <=> Deoxyguanosine + Triphosphate (R01856, EC 3.1.5.1). Catalysed by dGTPase: dgt (AB185_31045).
- dGMP => Deoxyguanosine. dGMP + H2O <=> Deoxyguanosine + Orthophosphate (R01968, EC 3.1.3.5, 3.1.3.89). Catalysed by 5'-nucleotidase: AB185_27800; 5'/3'-nucleotidase: surE, AB185_32800; 5'-nucleotidase: AB185_13960; 5'-deoxynucleotidase: AB185_15705; 5'-nucleotidase / UDP-sugar diphosphatase: ushA.
- Deoxyguanosine <=> Guanine. Deoxyguanosine + Orthophosphate <=> Guanine + 2-Deoxy-D-ribose 1-phosphate (R01969, EC 2.4.2.1). Catalysed by purine-nucleoside phosphorylase: AB185_15290; purine-nucleoside phosphorylase: deoD.
- Guanine => GMP. GMP + Diphosphate <=> Guanine + 5-Phospho-alpha-D-ribose 1-diphosphate (R01229, EC 2.4.2.22, 2.4.2.8). Catalysed by hypoxanthine phosphoribosyltransferase: AB185_31300; xanthine phosphoribosyltransferase: AB185_30665.
- dGMP <=> dGDP. ATP + dGMP <=> ADP + dGDP (R02090, EC 2.7.4.8). Catalysed by guanylate kinase: gmk.
- CMP => Cytosine. CMP + H2O <=> Cytosine + D-Ribose 5-phosphate (R00510, EC 3.2.2.10). Catalysed by pyrimidine/purine-5'-nucleotide nucleosidase: AB185_12740.
- Cytosine => Uracil. Cytosine + H2O <=> Uracil + Ammonia (R00974, EC 3.5.4.1). Catalysed by cytosine/creatinine deaminase: AB185_09210, AB185_28130.
- Uracil => UMP. UMP + Diphosphate <=> Uracil + 5-Phospho-alpha-D-ribose 1-diphosphate (R00966, EC 2.4.2.9). Catalysed by uracil phosphoribosyltransferase: upp (AB185_14950).
- UMP => Uridine. UMP + H2O <=> Uridine + Orthophosphate (R00963, EC 3.1.3.5, 3.1.3.-). Catalysed by 5'-nucleotidase: AB185_27800; 5'/3'-nucleotidase: surE, AB185_32800; pyrimidine 5'-nucleotidase: AB185_32185; 5'-nucleotidase / UDP-sugar diphosphatase: ushA.
- Uridine => UMP. ATP + Uridine <=> ADP + UMP (R00964, EC 2.7.1.48). Catalysed by uridine kinase: AB185_16710.
- UMP => Uracil. UMP + H2O <=> Uracil + D-Ribose 5-phosphate (R12955, EC 3.2.2.10). Catalysed by pyrimidine/purine-5'-nucleotide nucleosidase: AB185_12740.
- Uridine => UMP. GTP + Uridine <=> GDP + UMP (R00968, EC 2.7.1.48). Catalysed by uridine kinase: AB185_16710.
- Uridine => Uracil. Uridine + H2O <=> Uracil + D-Ribose (R01080, EC 3.2.2.3, 3.2.2.8). Catalysed by pyrimidine-specific ribonucleoside hydrolase: rihA (AB185_22005); non-specific riboncleoside hydrolase: AB185_31895.
- Uridine <=> Uracil. Uridine + Orthophosphate <=> Uracil + alpha-D-Ribose 1-phosphate (R01876, EC 2.4.2.2, 2.4.2.3). Catalysed by uridine phosphorylase: AB185_05980, AB185_06280; purine/pyrimidine-nucleoside phosphorylase: AB185_29850.
- CMP => Cytidine. CMP + H2O <=> Cytidine + Orthophosphate (R00511, EC 3.1.3.5, 3.1.3.-). Catalysed by 5'-nucleotidase: AB185_27800; 5'/3'-nucleotidase: surE, AB185_32800; pyrimidine 5'-nucleotidase: AB185_32185; 5'-nucleotidase / UDP-sugar diphosphatase: ushA.
- Cytidine => CMP. ATP + Cytidine <=> ADP + CMP (R00513, EC 2.7.1.48). Catalysed by uridine kinase: AB185_16710.
- CMP <=> CDP. ATP + CMP <=> ADP + CDP (R00512, EC 2.7.4.25). Catalysed by CMP/dCMP kinase: cmk (AB185_26455).
- Cytidine => CMP. GTP + Cytidine <=> GDP + CMP (R00517, EC 2.7.1.48). Catalysed by uridine kinase: AB185_16710.
- Cytidine => Uridine. Cytidine + H2O <=> Uridine + Ammonia (R01878, EC 3.5.4.5). Catalysed by cytidine deaminase: AB185_16270.
- Cytidine => Cytosine. Cytidine + H2O <=> Cytosine + D-Ribose (R02137, EC 3.2.2.8). Catalysed by pyrimidine-specific ribonucleoside hydrolase: rihA; non-specific riboncleoside hydrolase: AB185_31895.
- Cytidine <=> Cytosine. Cytidine + Orthophosphate <=> Cytosine + alpha-D-Ribose 1-phosphate (R02296, EC 2.4.2.2). Catalysed by purine/pyrimidine-nucleoside phosphorylase: AB185_29850.
- dCTP => dCMP. dCTP + H2O <=> dCMP + Diphosphate (R01668, EC 3.6.1.65). Catalysed by (d)CTP diphosphatase: AB185_24110.
- dUMP => dUDP. ATP + dUMP <=> ADP + dUDP (R02098, EC 2.7.4.9). Catalysed by dTMP kinase: AB185_24810.
- dUMP => Deoxyuridine. dUMP + H2O <=> Deoxyuridine + Orthophosphate (R02102, EC 3.1.3.5, 3.1.3.89, 3.1.3.-). Catalysed by 5'-nucleotidase: AB185_27800; 5'/3'-nucleotidase: surE, AB185_32800; 5'-nucleotidase: AB185_13960; 5'-deoxynucleotidase: AB185_15705; pyrimidine 5'-nucleotidase: AB185_32185; 5'-nucleotidase / UDP-sugar diphosphatase: ushA.
- Deoxyuridine => dUMP. ATP + Deoxyuridine <=> ADP + dUMP (R02099, EC 2.7.1.21). Catalysed by thymidine kinase: AB185_18840.
- dCMP => Deoxycytidine. dCMP + H2O <=> Deoxycytidine + Orthophosphate (R01664, EC 3.1.3.5, 3.1.3.89, 3.1.3.-). Catalysed by 5'-nucleotidase: AB185_27800; 5'/3'-nucleotidase: surE, AB185_32800; 5'-nucleotidase: AB185_13960; 5'-deoxynucleotidase: AB185_15705; pyrimidine 5'-nucleotidase: AB185_32185; 5'-nucleotidase / UDP-sugar diphosphatase: ushA.
- dCMP <=> dCDP. ATP + dCMP <=> ADP + dCDP (R01665, EC 2.7.4.25). Catalysed by CMP/dCMP kinase: cmk.
- Deoxycytidine => Deoxyuridine. Deoxycytidine + H2O <=> Deoxyuridine + Ammonia (R02485, EC 3.5.4.5). Catalysed by cytidine deaminase: AB185_16270.
- dCTP => dUTP. dCTP + H2O <=> dUTP + Ammonia (R02325, EC 3.5.4.13). Catalysed by dCTP deaminase: AB185_16715.
- dTMP => Thymidine. dTMP + H2O <=> Thymidine + Orthophosphate (R01569, EC 3.1.3.5, 3.1.3.89, 3.1.3.-). Catalysed by 5'-nucleotidase: AB185_27800; 5'/3'-nucleotidase: surE, AB185_32800; 5'-nucleotidase: AB185_13960; 5'-deoxynucleotidase: AB185_15705; pyrimidine 5'-nucleotidase: AB185_32185; 5'-nucleotidase / UDP-sugar diphosphatase: ushA.
- Thymidine => dTMP. ATP + Thymidine <=> ADP + dTMP (R01567, EC 2.7.1.21). Catalysed by thymidine kinase: AB185_18840.
- dTMP => Thymine. dTMP + H2O <=> Thymine + 2-Deoxy-D-ribose 1-phosphate (R12956, EC 3.2.2.10). Catalysed by pyrimidine/purine-5'-nucleotide nucleosidase: AB185_12740.
- Thymidine <=> Thymine. Thymidine + Orthophosphate <=> Thymine + 2-Deoxy-D-ribose 1-phosphate (R01570, EC 2.4.2.2, 2.4.2.4). Catalysed by thymidine phosphorylase: AB185_32150; purine/pyrimidine-nucleoside phosphorylase: AB185_29850.
- dTTP => dTMP. dTTP + H2O <=> dTMP + Diphosphate (R11323, EC 3.6.1.9, 3.6.1.-). Catalysed by nucleoside triphosphate diphosphatase: mazG (AB185_12810); nucleoside triphosphate pyrophosphatase: AB185_09715.
- Inosine <=> IMP. ATP + Inosine <=> ADP + IMP (R01131, EC 2.7.1.73). Catalysed by inosine kinase: AB185_29215.
- Adenosine <=> Adenine. Adenosine + Orthophosphate <=> Adenine + alpha-D-Ribose 1-phosphate (R01561, EC 2.4.2.1). Catalysed by purine-nucleoside phosphorylase: AB185_15290; purine-nucleoside phosphorylase: deoD; purine-nucleoside/S-methyl-5'-thioadenosine phosphorylase / adenosine deaminase: AB185_14330, AB185_19210; purine/pyrimidine-nucleoside phosphorylase: AB185_29850.
- Xanthine => Xanthosine 5'-phosphate. Xanthosine 5'-phosphate + Diphosphate <=> Xanthine + 5-Phospho-alpha-D-ribose 1-diphosphate (R02142, EC 2.4.2.22, 2.4.2.8). Catalysed by hypoxanthine phosphoribosyltransferase: AB185_31300; xanthine phosphoribosyltransferase: AB185_30665.
- Xanthosine 5'-phosphate => Xanthosine. Xanthosine 5'-phosphate + H2O <=> Xanthosine + Orthophosphate (R02719, EC 3.1.3.5). Catalysed by 5'-nucleotidase: AB185_27800; 5'/3'-nucleotidase: surE, AB185_32800; 5'-nucleotidase / UDP-sugar diphosphatase: ushA.
- Xanthosine <=> Xanthine. Xanthosine + Orthophosphate <=> Xanthine + alpha-D-Ribose 1-phosphate (R02297, EC 2.4.2.1). Catalysed by purine-nucleoside phosphorylase: AB185_15290; purine-nucleoside phosphorylase: deoD; purine/pyrimidine-nucleoside phosphorylase: AB185_29850.
- ATP => AMP. ATP + H2O <=> AMP + Diphosphate (R00087, EC 3.6.1.9). Catalysed by nucleoside triphosphate diphosphatase: mazG.
- ATP => dATP. ATP + Formate <=> dATP + CO2 + H2O (R11634, EC 1.1.98.6). Catalysed by ribonucleoside-triphosphate reductase (formate): AB185_33345.
- GTP => GMP. GTP + H2O <=> GMP + Diphosphate (R00426, EC 3.6.1.9). Catalysed by nucleoside triphosphate diphosphatase: mazG.
- GTP => dGTP. GTP + Formate <=> dGTP + CO2 + H2O (R11633, EC 1.1.98.6). Catalysed by ribonucleoside-triphosphate reductase (formate): AB185_33345.
- UTP => UMP. UTP + H2O <=> UMP + Diphosphate (R00662, EC 3.6.1.9, 3.6.1.-). Catalysed by nucleoside triphosphate diphosphatase: mazG; nucleoside triphosphate pyrophosphatase: AB185_09715; UTP pyrophosphatase: AB185_10455.
- UTP => dUTP. UTP + Formate <=> dUTP + CO2 + H2O (R11635, EC 1.1.98.6). Catalysed by ribonucleoside-triphosphate reductase (formate): AB185_33345.
- CTP => CMP. CTP + H2O <=> CMP + Diphosphate (R00515, EC 3.6.1.65, 3.6.1.9, 3.6.1.-). Catalysed by nucleoside triphosphate diphosphatase: mazG; nucleoside triphosphate pyrophosphatase: AB185_09715; (d)CTP diphosphatase: AB185_24110.
- CTP => dCTP. CTP + Formate <=> dCTP + CO2 + H2O (R11636, EC 1.1.98.6). Catalysed by ribonucleoside-triphosphate reductase (formate): AB185_33345.
- Guanosine <=> GMP. ATP + Guanosine <=> ADP + GMP (R01228, EC 2.7.1.73). Catalysed by inosine kinase: AB185_29215.
- XTP => Xanthosine 5'-phosphate. XTP + H2O <=> Xanthosine 5'-phosphate + Diphosphate (R02720, EC 3.6.1.66). Catalysed by XTP/dITP diphosphohydrolase: AB185_11345.
- dIDP <=> dITP. ATP + dIDP <=> ADP + dITP (R03530, EC 2.7.4.6). Catalysed by nucleoside-diphosphate kinase: AB185_14675.
- dITP => 2'-Deoxyinosine 5'-phosphate. dITP + H2O <=> 2'-Deoxyinosine 5'-phosphate + Diphosphate (R03531, EC 3.6.1.66). Catalysed by XTP/dITP diphosphohydrolase: AB185_11345.
- 2'-Deoxyinosine 5'-phosphate => Deoxyinosine. 2'-Deoxyinosine 5'-phosphate + H2O <=> Deoxyinosine + Orthophosphate (R12958, EC 3.1.3.5, 3.1.3.89). Catalysed by 5'-nucleotidase: AB185_27800; 5'/3'-nucleotidase: surE, AB185_32800; 5'-nucleotidase: AB185_13960; 5'-deoxynucleotidase: AB185_15705; 5'-nucleotidase / UDP-sugar diphosphatase: ushA.
- Deoxyinosine <=> Hypoxanthine. Deoxyinosine + Orthophosphate <=> Hypoxanthine + 2-Deoxy-D-ribose 1-phosphate (R02748, EC 2.4.2.1). Catalysed by purine-nucleoside phosphorylase: AB185_15290; purine-nucleoside phosphorylase: deoD.
- XTP => XDP. XTP + H2O <=> XDP + Orthophosphate (R12589, EC 3.6.1.73). Catalysed by inosine/xanthosine triphosphatase: yjjX (AB185_32090).
- ITP => IDP. ITP + H2O <=> IDP + Orthophosphate (R00719, EC 3.6.1.73). Catalysed by inosine/xanthosine triphosphatase: yjjX.
- IDP <=> ITP. ATP + IDP <=> ADP + ITP (R00722, EC 2.7.4.6). Catalysed by nucleoside-diphosphate kinase: AB185_14675.
- dAMP <=> dADP. ATP + dAMP <=> ADP + dADP (R01547, EC 2.7.4.3). Catalysed by adenylate kinase: adk.
- dAMP => Deoxyadenosine. dAMP + H2O <=> Deoxyadenosine + Orthophosphate (R02088, EC 3.1.3.5, 3.1.3.89). Catalysed by 5'-nucleotidase: AB185_27800; 5'/3'-nucleotidase: surE, AB185_32800; 5'-nucleotidase: AB185_13960; 5'-deoxynucleotidase: AB185_15705; 5'-nucleotidase / UDP-sugar diphosphatase: ushA.
- Deoxyadenosine => Deoxyinosine. Deoxyadenosine + H2O <=> Deoxyinosine + Ammonia (R02556, EC 3.5.4.4). Catalysed by adenosine deaminase: AB185_19915.
- Deoxyadenosine <=> Adenine. Deoxyadenosine + Orthophosphate <=> Adenine + 2-Deoxy-D-ribose 1-phosphate (R02557, EC 2.4.2.1). Catalysed by purine-nucleoside phosphorylase: AB185_15290; purine-nucleoside phosphorylase: deoD.

Modules complete in this genome
- Adenine ribonucleotide biosynthesis, IMP => ADP,ATP (M00049)
- Guanine ribonucleotide biosynthesis, IMP => GDP,GTP (M00050)
- Pyrimidine ribonucleotide biosynthesis, UMP => UDP/UTP,CDP/CTP (M00052)
- Deoxyribonucleotide biosynthesis, ADP/GDP/CDP/UDP => dATP/dGTP/dCTP/dUTP (M00053)
- Pyrimidine deoxyribonucleotide biosynthesis, UDP => dTTP (M00938)
